Pathway: Carbon metabolism - Alloalcanivorax xenomutans
KEGG pathway axe01200
Organism: Alloalcanivorax xenomutans (Prokaryotes > Bacteria > other Gammaproteobacteria > Alloalcanivorax)
Genes are placed on KEGG's reference pathway by orthology. The organism may not use every step.
Class: Pathway map

Citrate cycle (TCA cycle, Krebs cycle) (module M00009, complete in this genome)
Step 1: Acetyl-CoA + Oxaloacetate <=> Citrate. Citrate + CoA <=> Acetyl-CoA + H2O + Oxaloacetate (R00351, EC 2.3.3.1, 2.3.3.5). Catalysed by citrate synthase: P40_07960, gltA (P40_12995); 2-methylcitrate synthase: P40_11340.
Step 2: Citrate => Isocitrate. Citrate <=> cis-Aconitate + H2O (R01325, EC 4.2.1.3). Catalysed by aconitate hydratase: P40_15475; aconitate hydratase 2 / 2-methylisocitrate dehydratase: P40_11540. Then: Isocitrate <=> cis-Aconitate + H2O (R01900, EC 4.2.1.3). Catalysed by aconitate hydratase: P40_15475; aconitate hydratase 2 / 2-methylisocitrate dehydratase: P40_11540. Alternatively: Citrate <=> Isocitrate (R01324, EC 4.2.1.3). Catalysed by aconitate hydratase: P40_15475; aconitate hydratase 2 / 2-methylisocitrate dehydratase: P40_11540.
Step 3: Isocitrate => 2-Oxoglutarate. Isocitrate + NADP+ <=> Oxalosuccinate + NADPH + H+ (R01899, EC 1.1.1.42). Catalysed by isocitrate dehydrogenase: P40_09425. Then: Oxalosuccinate <=> 2-Oxoglutarate + CO2 (R00268, EC 1.1.1.42). Catalysed by isocitrate dehydrogenase: P40_09425. Alternatively: Isocitrate + NADP+ <=> 2-Oxoglutarate + CO2 + NADPH + H+ (R00267, EC 1.1.1.42). Catalysed by isocitrate dehydrogenase: P40_09425. Alternatively: Isocitrate + NAD+ <=> 2-Oxoglutarate + CO2 + NADH + H+ (R00709, EC 1.1.1.41). Catalysed by isocitrate dehydrogenase (NAD+): P40_03350.
Step 4: 2-Oxoglutarate + Enzyme N6-(lipoyl)lysine => [Dihydrolipoyllysine-residue succinyltransferase] S-succinyldihydrolipoyllysine. 2-Oxoglutarate + Thiamin diphosphate <=> 3-Carboxy-1-hydroxypropyl-ThPP + CO2 (R00621, EC 1.2.4.2). Catalysed by 2-oxoglutarate dehydrogenase E1 component: P40_12970. Then: 3-Carboxy-1-hydroxypropyl-ThPP + Enzyme N6-(lipoyl)lysine <=> [Dihydrolipoyllysine-residue succinyltransferase] S-succinyldihydrolipoyllysine + Thiamin diphosphate (R03316, EC 1.2.4.2). Catalysed by 2-oxoglutarate dehydrogenase E1 component: P40_12970. Alternatively: 2-Oxoglutarate + Enzyme N6-(lipoyl)lysine <=> [Dihydrolipoyllysine-residue succinyltransferase] S-succinyldihydrolipoyllysine + CO2 (R01700, EC 1.2.4.2). Catalysed by 2-oxoglutarate dehydrogenase E1 component: P40_12970.
Step 5: [Dihydrolipoyllysine-residue succinyltransferase] S-succinyldihydrolipoyllysine => Succinyl-CoA + Enzyme N6-(dihydrolipoyl)lysine. Succinyl-CoA + Enzyme N6-(dihydrolipoyl)lysine <=> CoA + [Dihydrolipoyllysine-residue succinyltransferase] S-succinyldihydrolipoyllysine (R02570, EC 2.3.1.61). Catalysed by 2-oxoglutarate dehydrogenase E2 component (dihydrolipoamide succinyltransferase): P40_12965.
Step 6: Enzyme N6-(dihydrolipoyl)lysine => Enzyme N6-(lipoyl)lysine. Enzyme N6-(dihydrolipoyl)lysine + NAD+ <=> Enzyme N6-(lipoyl)lysine + NADH + H+ (R07618, EC 1.8.1.4). Catalysed by dihydrolipoyl dehydrogenase: P40_12960.
Step 7: Succinyl-CoA <=> Succinate. ATP + Succinate + CoA <=> ADP + Orthophosphate + Succinyl-CoA (R00405, EC 6.2.1.5). Catalysed by succinyl-CoA synthetase alpha subunit: P40_12950; succinyl-CoA synthetase beta subunit: sucC (P40_12955).
Step 8: Succinate <=> Fumarate. Quinone + Succinate <=> Hydroquinone + Fumarate (R02164, EC 1.3.5.1). Catalysed by succinate dehydrogenase flavoprotein subunit: sdhA (P40_12980); succinate dehydrogenase iron-sulfur subunit: sdhB (P40_06075), sdhB (P40_12975); succinate dehydrogenase cytochrome b subunit: P40_12990; succinate dehydrogenase membrane anchor subunit: P40_12985.
Step 9: Fumarate <=> (S)-Malate. (S)-Malate <=> Fumarate + H2O (R01082, EC 4.2.1.2). Catalysed by fumarate hydratase, class I: P40_12455; fumarate hydratase, class II: aspA (P40_21670).
Step 10: (S)-Malate <=> Oxaloacetate. (S)-Malate + NAD+ <=> Oxaloacetate + NADH + H+ (R00342, EC 1.1.1.37). Catalysed by malate dehydrogenase: P40_11820.

Methylcitrate cycle (module M00982, complete in this genome)
Step 1: Oxaloacetate + Propanoyl-CoA <=> 2-Methylcitrate. 2-Methylcitrate + CoA <=> Propanoyl-CoA + Oxaloacetate + H2O (R00931, EC 2.3.3.5). Catalysed by 2-methylcitrate synthase: P40_11340.
Step 2: 2-Methylcitrate => 2-Methyl-trans-aconitate. 2-Methylcitrate <=> 2-Methyl-trans-aconitate + H2O (R11263, EC 4.2.1.117). Catalysed by 2-methylcitrate dehydratase (2-methyl-trans-aconitate forming): P40_11335.
Step 3: 2-Methyl-trans-aconitate <=> (Z)-But-2-ene-1,2,3-tricarboxylate (R11264, EC 5.3.3.-). Catalysed by 2-methylaconitate isomerase: P40_11330.
Alternative to steps 2-3: 2-Methylcitrate => (Z)-But-2-ene-1,2,3-tricarboxylate. 2-Methylcitrate <=> (Z)-But-2-ene-1,2,3-tricarboxylate + H2O (R04424, EC 4.2.1.79). Catalysed by 2-methylcitrate dehydratase: prpD (P40_11325).
Step 4: (Z)-But-2-ene-1,2,3-tricarboxylate <=> (2S,3R)-3-Hydroxybutane-1,2,3-tricarboxylate. (2S,3R)-3-Hydroxybutane-1,2,3-tricarboxylate <=> (Z)-But-2-ene-1,2,3-tricarboxylate + H2O (R04425, EC 4.2.1.99). Catalysed by aconitate hydratase 2 / 2-methylisocitrate dehydratase: P40_11540; aconitate hydratase A / 2-methylisocitrate dehydratase: P40_15475.
Step 5: (2S,3R)-3-Hydroxybutane-1,2,3-tricarboxylate <=> Succinate. (2S,3R)-3-Hydroxybutane-1,2,3-tricarboxylate <=> Pyruvate + Succinate (R00409, EC 4.1.3.30). Catalysed by isocitrate/methylisocitrate lyase: P40_15870; methylisocitrate lyase: prpB (P40_11345).
Step 6: Succinate <=> Fumarate. Reaction R02164 (sdhA, sdhB, P40_12990, P40_12985), as in step 8 of module M00009.
Step 7: Fumarate <=> (S)-Malate. Reaction R01082 (P40_12455, aspA), as in step 9 of module M00009.
Step 8: (S)-Malate <=> Oxaloacetate. Reaction R00342 (P40_11820), as in step 10 of module M00009.

Pentose phosphate pathway, non-oxidative phase, fructose-6P => ribose-5P (module M00007, complete in this genome)
Step 1: D-Fructose 6-phosphate + D-Glyceraldehyde 3-phosphate <=> D-Erythrose 4-phosphate + D-Xylulose 5-phosphate (R01067, EC 2.2.1.1). Catalysed by transketolase: P40_01275.
Step 2: D-Erythrose 4-phosphate + D-Fructose 6-phosphate <=> Sedoheptulose 7-phosphate + D-Glyceraldehyde 3-phosphate. Sedoheptulose 7-phosphate + D-Glyceraldehyde 3-phosphate <=> D-Erythrose 4-phosphate + D-Fructose 6-phosphate (R08575, EC 2.2.1.2). Catalysed by transaldolase: P40_11960.
Step 3: Sedoheptulose 7-phosphate + D-Glyceraldehyde 3-phosphate <=> D-Ribose 5-phosphate + D-Xylulose 5-phosphate (R01641, EC 2.2.1.1). Catalysed by transketolase: P40_01275.
Step 4: D-Xylulose 5-phosphate <=> D-Ribulose 5-phosphate. D-Ribulose 5-phosphate <=> D-Xylulose 5-phosphate (R01529, EC 5.1.3.1). Catalysed by ribulose-phosphate 3-epimerase: P40_04695.
Step 5: D-Ribulose 5-phosphate <=> D-Ribose 5-phosphate. D-Ribose 5-phosphate <=> D-Ribulose 5-phosphate (R01056, EC 5.3.1.6). Catalysed by ribose 5-phosphate isomerase A: P40_01320.

Glyoxylate cycle (module M00012, complete in this genome)
Step 1: Acetyl-CoA + Oxaloacetate <=> Citrate. Reaction R00351 (P40_07960, gltA, P40_11340), as in step 1 of module M00009.
Step 2: Citrate => cis-Aconitate. Reaction R01325 (P40_15475, P40_11540), as in step 2 of module M00009.
Step 3: cis-Aconitate => Isocitrate. Reaction R01900 (P40_15475, P40_11540), as in step 2 of module M00009.
Step 4: Isocitrate => Glyoxylate. Isocitrate <=> Succinate + Glyoxylate (R00479, EC 4.1.3.1). Catalysed by isocitrate/methylisocitrate lyase: P40_15870.
Step 5: Acetyl-CoA + Glyoxylate <=> (S)-Malate. (S)-Malate + CoA <=> Acetyl-CoA + H2O + Glyoxylate (R00472, EC 2.3.3.9). Catalysed by malate synthase: P40_09340.
Step 6: (S)-Malate <=> Oxaloacetate. Reaction R00342 (P40_11820), as in step 10 of module M00009.

Glycine cleavage system (module M00621, complete in this genome)
Step 1: Glycine + Lipoylprotein <=> [Protein]-S8-aminomethyldihydrolipoyllysine + CO2 (R03425, EC 1.4.4.2). Catalysed by glycine cleavage system P protein (glycine dehydrogenase) subunit 1: P40_01405; glycine cleavage system P protein (glycine dehydrogenase) subunit 2: P40_01410.
Step 2: [Protein]-S8-aminomethyldihydrolipoyllysine + Tetrahydrofolate <=> Dihydrolipoylprotein + 5,10-Methylenetetrahydrofolate + Ammonia (R04125, EC 2.1.2.10). Catalysed by glycine cleavage system T protein (aminomethyltransferase): gcvT (P40_01395).
Step 3: Dihydrolipoylprotein => Lipoylprotein. Dihydrolipoylprotein + NAD+ <=> Lipoylprotein + NADH + H+ (R03815, EC 1.8.1.4). Catalysed by dihydrolipoyl dehydrogenase: P40_12960.
Step 4: From the substrate of step 2: Glycine + Tetrahydrofolate => Ammonia + 5,10-Methylenetetrahydrofolate. Glycine + Tetrahydrofolate + NAD+ <=> 5,10-Methylenetetrahydrofolate + Ammonia + CO2 + NADH + H+ (R01221, EC 1.4.1.27). Catalysed by glycine cleavage system P protein (glycine dehydrogenase) subunit 1: P40_01405; glycine cleavage system P protein (glycine dehydrogenase) subunit 2: P40_01410; dihydrolipoyl dehydrogenase: P40_12960; glycine cleavage system T protein (aminomethyltransferase): gcvT; glycine cleavage system H protein: P40_01400.

Serine biosynthesis, glycerate-3P => serine (module M00020, complete in this genome)
Step 1: 3-Phospho-D-glycerate => 3-Phosphonooxypyruvate. 3-Phospho-D-glycerate + NAD+ <=> 3-Phosphonooxypyruvate + NADH + H+ (R01513, EC 1.1.1.95). Catalysed by D-3-phosphoglycerate dehydrogenase / 2-oxoglutarate reductase: P40_00125.
Step 2: 3-Phosphonooxypyruvate => O-Phospho-L-serine. O-Phospho-L-serine + 2-Oxoglutarate <=> 3-Phosphonooxypyruvate + L-Glutamate (R04173, EC 2.6.1.52). Catalysed by phosphoserine aminotransferase: P40_13830.
Step 3: O-Phospho-L-serine => L-Serine. O-Phospho-L-serine + H2O <=> L-Serine + Orthophosphate (R00582, EC 3.1.3.3). Catalysed by phosphoserine phosphatase: P40_02700; phosphoserine / homoserine phosphotransferase: thrH (P40_10775).

Reductive pentose phosphate cycle (Calvin cycle) (module M00165, partly present)
Step 1: CO2 + D-Ribulose 1,5-bisphosphate => 3-Phospho-D-glycerate. Reaction R00024. No gene is listed for this step.
Step 2: 3-Phospho-D-glycerate <=> 3-Phospho-D-glyceroyl phosphate. ATP + 3-Phospho-D-glycerate <=> ADP + 3-Phospho-D-glyceroyl phosphate (R01512, EC 2.7.2.3). Catalysed by phosphoglycerate kinase: P40_01285.
Step 3: 3-Phospho-D-glyceroyl phosphate <=> D-Glyceraldehyde 3-phosphate. D-Glyceraldehyde 3-phosphate + Orthophosphate + NAD+ <=> 3-Phospho-D-glyceroyl phosphate + NADH + H+ (R01061, EC 1.2.1.12). Catalysed by glyceraldehyde 3-phosphate dehydrogenase (phosphorylating): P40_01280, P40_08765.
Step 4: D-Glyceraldehyde 3-phosphate <=> Glycerone phosphate (R01015, EC 5.3.1.1). Catalysed by triosephosphate isomerase (TIM): P40_18695.
Step 5: D-Glyceraldehyde 3-phosphate + Glycerone phosphate <=> D-Fructose 1,6-bisphosphate. D-Fructose 1,6-bisphosphate <=> Glycerone phosphate + D-Glyceraldehyde 3-phosphate (R01068, EC 4.1.2.13). Catalysed by fructose-bisphosphate aldolase, class II: P40_01290.
Step 6: D-Fructose 1,6-bisphosphate => D-Fructose 6-phosphate. Reaction R00762. No gene is listed for this step.
Step 7: D-Fructose 6-phosphate + D-Glyceraldehyde 3-phosphate <=> D-Erythrose 4-phosphate + D-Xylulose 5-phosphate. Reaction R01067 (P40_01275), as in step 1 of module M00007.
Step 8: D-Erythrose 4-phosphate + Glycerone phosphate => Sedoheptulose 1,7-bisphosphate. Sedoheptulose 1,7-bisphosphate <=> Glycerone phosphate + D-Erythrose 4-phosphate (R01829, EC 4.1.2.13). Catalysed by fructose-bisphosphate aldolase, class II: P40_01290.
Step 9: From the product of step 7: D-Erythrose 4-phosphate + D-Fructose 6-phosphate <=> Sedoheptulose 7-phosphate + D-Glyceraldehyde 3-phosphate. Reaction R08575 (P40_11960), as in step 2 of module M00007.
Step 10: From the product of step 8: Sedoheptulose 1,7-bisphosphate => Sedoheptulose 7-phosphate. Reaction R01845. No gene is listed for this step.
Step 11: Sedoheptulose 7-phosphate + D-Glyceraldehyde 3-phosphate <=> D-Ribose 5-phosphate + D-Xylulose 5-phosphate. Reaction R01641 (P40_01275), as in step 3 of module M00007.
Step 12: D-Ribose 5-phosphate <=> D-Ribulose 5-phosphate. Reaction R01056 (P40_01320), as in step 5 of module M00007.
Step 13: From the product of step 11: D-Xylulose 5-phosphate <=> D-Ribulose 5-phosphate. Reaction R01529 (P40_04695), as in step 4 of module M00007.
Step 14: D-Ribulose 5-phosphate => D-Ribulose 1,5-bisphosphate. Reaction R01523. No gene is listed for this step.

Glycolysis (Embden-Meyerhof pathway), glucose => pyruvate (module M00001, partly present)
Step 1: alpha-D-Glucose => alpha-D-Glucose 6-phosphate. Reaction R01786 or R02189 or R09085. No gene is listed for this step.
Step 2: alpha-D-Glucose 6-phosphate <=> D-Fructose 6-phosphate (R13199, EC 5.3.1.9). Catalysed by glucose-6-phosphate isomerase: P40_08155.
Step 3: D-Fructose 6-phosphate => D-Fructose 1,6-bisphosphate. ATP + D-Fructose 6-phosphate <=> ADP + D-Fructose 1,6-bisphosphate (R00756, EC 2.7.1.11). Catalysed by ATP-dependent phosphofructokinase / diphosphate-dependent phosphofructokinase: P40_04990.
Step 4: D-Fructose 1,6-bisphosphate <=> Glycerone phosphate + D-Glyceraldehyde 3-phosphate. Reaction R01068 (P40_01290), as in step 5 of module M00165.
Step 5: Glycerone phosphate <=> D-Glyceraldehyde 3-phosphate. Reaction R01015 (P40_18695), as in step 4 of module M00165.
Step 6: D-Glyceraldehyde 3-phosphate <=> 3-Phospho-D-glyceroyl phosphate. Reaction R01061 (P40_01280, P40_08765), as in step 3 of module M00165.
Step 7: 3-Phospho-D-glyceroyl phosphate <=> 3-Phospho-D-glycerate. Reaction R01512 (P40_01285), as in step 2 of module M00165.
Step 8: 3-Phospho-D-glycerate <=> 2-Phospho-D-glycerate. 2-Phospho-D-glycerate <=> 3-Phospho-D-glycerate (R01518, EC 5.4.2.11). Catalysed by 2,3-bisphosphoglycerate-dependent phosphoglycerate mutase: gpmA (P40_13930).
Step 9: 2-Phospho-D-glycerate <=> Phosphoenolpyruvate. 2-Phospho-D-glycerate <=> Phosphoenolpyruvate + H2O (R00658, EC 4.2.1.11). Catalysed by enolase 1/2/3: eno (P40_09255).
Step 10: Phosphoenolpyruvate => Pyruvate. Reaction R00200. No gene is listed for this step.

Formaldehyde assimilation, serine pathway (module M00346, partly present)
Step 1: Glycine => L-Serine. 5,10-Methylenetetrahydrofolate + Glycine + H2O <=> Tetrahydrofolate + L-Serine (R00945, EC 2.1.2.1). Catalysed by glycine hydroxymethyltransferase: glyA (P40_03825).
Step 2: L-Serine => Hydroxypyruvate. Reaction R00588. No gene is listed for this step.
Step 3: Hydroxypyruvate => D-Glycerate. D-Glycerate + NAD+ <=> Hydroxypyruvate + NADH + H+ (R01388, EC 1.1.1.29). Catalysed by glycerate dehydrogenase: P40_20265.
Step 4: D-Glycerate => 2-Phospho-D-glycerate. D-Glycerate + ATP <=> 2-Phospho-D-glycerate + ADP (R08572, EC 2.7.1.165). Catalysed by glycerate 2-kinase: P40_20495.
Step 5: 2-Phospho-D-glycerate <=> Phosphoenolpyruvate. Reaction R00658 (eno), as in step 9 of module M00001.
Step 6: Phosphoenolpyruvate => Oxaloacetate. Orthophosphate + Oxaloacetate <=> H2O + Phosphoenolpyruvate + CO2 (R00345, EC 4.1.1.31). Catalysed by phosphoenolpyruvate carboxylase: P40_15665.
Step 7: Oxaloacetate <=> (S)-Malate. Reaction R00342 (P40_11820), as in step 10 of module M00009.
Step 8: (S)-Malate => L-Malyl-CoA. Reaction R01256. No gene is listed for this step.
Step 9: L-Malyl-CoA <=> Glyoxylate. Reaction R00473. No gene is listed for this step.
Step 10: Glyoxylate => Glycine. Reaction R00588. No gene is listed for this step.

Further reactions
Acetyl-CoA => Malonyl-CoA. ATP + Acetyl-CoA + HCO3- <=> ADP + Orthophosphate + Malonyl-CoA (R00742, EC 6.4.1.2). Catalysed by acetyl-CoA carboxylase, biotin carboxylase subunit: P40_04855; acetyl-CoA carboxylase carboxyl transferase subunit alpha: P40_09235; acetyl-CoA carboxylase carboxyl transferase subunit beta: P40_12770; acetyl-CoA carboxylase biotin carboxyl carrier protein: P40_04860.
3-Hydroxypropionyl-CoA => Propenoyl-CoA. 3-Hydroxypropionyl-CoA <=> Propenoyl-CoA + H2O (R03045, EC 4.2.1.17). Catalysed by 3-hydroxyacyl-CoA dehydrogenase / enoyl-CoA hydratase / 3-hydroxybutyryl-CoA epimerase: P40_13525; 3-hydroxyacyl-CoA dehydrogenase / enoyl-CoA hydratase / 3-hydroxybutyryl-CoA epimerase / enoyl-CoA isomerase: fadB (P40_07025).
3-Methylfumaryl-CoA => (3S)-Citramalyl-CoA. 3-Methylfumaryl-CoA + H2O <=> (3S)-Citramalyl-CoA (R09282, EC 4.2.1.153). Catalysed by 3-methylfumaryl-CoA hydratase: P40_00850.
Crotonoyl-CoA <=> (S)-3-Hydroxybutanoyl-CoA. (S)-3-Hydroxybutanoyl-CoA <=> Crotonoyl-CoA + H2O (R03026, EC 4.2.1.17). Catalysed by 3-hydroxyacyl-CoA dehydrogenase / enoyl-CoA hydratase / 3-hydroxybutyryl-CoA epimerase: P40_13525; 3-hydroxyacyl-CoA dehydrogenase / enoyl-CoA hydratase / 3-hydroxybutyryl-CoA epimerase / enoyl-CoA isomerase: fadB.
(S)-3-Hydroxybutanoyl-CoA <=> Acetoacetyl-CoA. (S)-3-Hydroxybutanoyl-CoA + NAD+ <=> Acetoacetyl-CoA + NADH + H+ (R01975, EC 1.1.1.35). Catalysed by 3-hydroxyacyl-CoA dehydrogenase / enoyl-CoA hydratase / 3-hydroxybutyryl-CoA epimerase: P40_13525; 3-hydroxyacyl-CoA dehydrogenase / enoyl-CoA hydratase / 3-hydroxybutyryl-CoA epimerase / enoyl-CoA isomerase: fadB; 3-hydroxyacyl-CoA dehydrogenase: P40_07825.
Acetoacetyl-CoA <=> Acetyl-CoA. 2 Acetyl-CoA <=> CoA + Acetoacetyl-CoA (R00238, EC 2.3.1.9). Catalysed by acetyl-CoA C-acetyltransferase: P40_03155, P40_03285, P40_06790, P40_07600, P40_09895, P40_13530, P40_14110, P40_15820, P40_18585, P40_20480.
Pyruvate => Phosphoenolpyruvate. ATP + Pyruvate + H2O <=> AMP + Phosphoenolpyruvate + Orthophosphate (R00199, EC 2.7.9.2). Catalysed by pyruvate, water dikinase: P40_11300.
Acetoacetyl-CoA <=> (R)-3-Hydroxybutanoyl-CoA. (R)-3-Hydroxybutanoyl-CoA + NADP+ <=> Acetoacetyl-CoA + NADPH + H+ (R01977, EC 1.1.1.36). Catalysed by acetoacetyl-CoA reductase: P40_20060.
(R)-3-Hydroxybutanoyl-CoA <=> Crotonoyl-CoA. (R)-3-Hydroxybutanoyl-CoA <=> Crotonoyl-CoA + H2O (R03027, EC 4.2.1.55). Catalysed by 3-hydroxybutyryl-CoA dehydratase: P40_20070.
Hydrogen peroxide => Oxygen. 2 Hydrogen peroxide <=> Oxygen + 2 H2O (R00009, EC 1.11.1.6). Catalysed by catalase: P40_20785.
Acetate => Acetyl-CoA. ATP + Acetate + CoA <=> AMP + Diphosphate + Acetyl-CoA (R00235, EC 6.2.1.1). Catalysed by acetyl-CoA synthetase: P40_02460, P40_18560.
10-Formyltetrahydrofolate => 5,10-Methenyltetrahydrofolate. 5,10-Methenyltetrahydrofolate + H2O <=> 10-Formyltetrahydrofolate + H+ (R01655, EC 3.5.4.9). Catalysed by methylenetetrahydrofolate dehydrogenase (NADP+) / methenyltetrahydrofolate cyclohydrolase: P40_11470.
5,10-Methenyltetrahydrofolate => 5,10-Methylenetetrahydrofolate. 5,10-Methylenetetrahydrofolate + NADP+ <=> 5,10-Methenyltetrahydrofolate + NADPH (R01220, EC 1.5.1.5). Catalysed by methylenetetrahydrofolate dehydrogenase (NADP+) / methenyltetrahydrofolate cyclohydrolase: P40_11470.
5,10-Methylenetetrahydrofolate => 5-Methyltetrahydrofolate. 5-Methyltetrahydrofolate + NAD+ <=> 5,10-Methylenetetrahydrofolate + NADH + H+ (R07168, EC 1.5.1.54). Catalysed by methylenetetrahydrofolate reductase (NADH): P40_01250.
3-Oxopropanoate => Acetyl-CoA. 3-Oxopropanoate + CoA + NAD+ <=> Acetyl-CoA + CO2 + NADH + H+ (R00705, EC 1.2.1.18, 1.2.1.27). Catalysed by malonate-semialdehyde dehydrogenase (acetylating) / methylmalonate-semialdehyde dehydrogenase: P40_20935.
3-Oxopropanoate => Acetyl-CoA. 3-Oxopropanoate + CoA + NADP+ <=> Acetyl-CoA + CO2 + NADPH + H+ (R00706, EC 1.2.1.18). Catalysed by malonate-semialdehyde dehydrogenase (acetylating) / methylmalonate-semialdehyde dehydrogenase: P40_20935.
Oxaloacetate => Phosphoenolpyruvate. ATP + Oxaloacetate <=> ADP + Phosphoenolpyruvate + CO2 (R00341, EC 4.1.1.49). Catalysed by phosphoenolpyruvate carboxykinase (ATP): P40_02515.
(S)-Malate <=> Pyruvate + CO2. (S)-Malate + NADP+ <=> Pyruvate + CO2 + NADPH + H+ (R00216, EC 1.1.1.40). Catalysed by malate dehydrogenase (oxaloacetate-decarboxylating)(NADP+): P40_07885, P40_19360.
L-Serine => O-Acetyl-L-serine. L-Serine + Acetyl-CoA <=> O-Acetyl-L-serine + CoA (R00586, EC 2.3.1.30). Catalysed by serine O-acetyltransferase: P40_17190.
D-Ribose 5-phosphate <=> 5-Phospho-alpha-D-ribose 1-diphosphate. ATP + D-Ribose 5-phosphate <=> AMP + 5-Phospho-alpha-D-ribose 1-diphosphate (R01049, EC 2.7.6.1). Catalysed by ribose-phosphate pyrophosphokinase: P40_17080.
Pyruvate => Acetyl-CoA. Pyruvate + CoA + NAD+ <=> Acetyl-CoA + CO2 + NADH + H+ (R00209, EC 1.2.1.104). Catalysed by pyruvate dehydrogenase E1 component: aceE (P40_16305); dihydrolipoyl dehydrogenase: P40_12960; pyruvate dehydrogenase E2 component (dihydrolipoyllysine-residue acetyltransferase): P40_16300.
Succinate semialdehyde <=> 4-Hydroxybutanoic acid. 4-Hydroxybutanoic acid + NAD+ <=> Succinate semialdehyde + NADH + H+ (R01644, EC 1.1.1.61). Catalysed by 4-hydroxybutyrate dehydrogenase: P40_19220.
2-Oxoglutarate => Succinyl-CoA. 2-Oxoglutarate + CoA + NAD+ <=> Succinyl-CoA + CO2 + NADH + H+ (R08549, EC 1.2.1.105). Catalysed by 2-oxoglutarate dehydrogenase E1 component: P40_12970; dihydrolipoyl dehydrogenase: P40_12960; 2-oxoglutarate dehydrogenase E2 component (dihydrolipoamide succinyltransferase): P40_12965.
alpha-D-Glucose 6-phosphate <=> beta-D-Fructose 6-phosphate (R02740, EC 5.3.1.9). Catalysed by glucose-6-phosphate isomerase: P40_08155.
L-Serine => Ammonia + Pyruvate. L-Serine <=> Pyruvate + Ammonia (R00220, EC 4.3.1.19). Catalysed by threonine dehydratase: P40_01335.
Formaldehyde => Formate. S-Formylglutathione + H2O <=> Formate + Glutathione (R00527, EC 3.1.2.12). Catalysed by S-formylglutathione hydrolase: P40_01230.
Formaldehyde => Formate. S-(Hydroxymethyl)glutathione + NAD+ <=> S-Formylglutathione + NADH + H+ (R06983, EC 1.1.1.284). Catalysed by S-(hydroxymethyl)glutathione dehydrogenase / alcohol dehydrogenase: P40_01235.
Formamide => Formate + Ammonia. Formamide + H2O <=> Formate + Ammonia (R00524, EC 3.5.1.49). Catalysed by formamidase: amiF (P40_03515).
D-Glucono-1,5-lactone => D-Gluconic acid. D-Glucono-1,5-lactone + H2O <=> D-Gluconic acid (R01519, EC 3.1.1.17). Catalysed by gluconolactonase: P40_07665, P40_15360.

Modules complete in this genome
Serine biosynthesis, glycerate-3P => serine (M00020)
Citrate cycle, first carbon oxidation, oxaloacetate => 2-oxoglutarate (M00010)
Citrate cycle, second carbon oxidation, 2-oxoglutarate => oxaloacetate (M00011)
Glyoxylate cycle (M00012)
PRPP biosynthesis, ribose-5P => PRPP (M00005)
Pentose phosphate pathway, non-oxidative phase, fructose-6P => ribose-5P (M00007)
Citrate cycle (TCA cycle, Krebs cycle) (M00009)
Glycine cleavage system (M00621)
CAM (Crassulacean acid metabolism), dark (M00168)
Pyruvate oxidation, pyruvate => acetyl-CoA (M00307)
Methylcitrate cycle (M00982)
